AGORA2 Escherichia coli KTE90: Histidine metabolism
Organism: Escherichia coli KTE90
16 reactions and 19 genes.

- ATP + 5-Phospho-alpha-D-ribose 1-diphosphate → Diphosphate + 1-(5-Phosphoribosyl)-ATP in the cytosol. ATP phosphoribosyltransferase (EC 2.4.2.17), encoded by 1169367.3.2394_1.peg.
- H2O + 1-(5-Phosphoribosyl)-ATP → H+ + Diphosphate + 1-(5-Phosphoribosyl)-AMP in the cytosol. phosphoribosyl-ATP pyrophosphatase (EC 3.6.1.31), encoded by 1169367.3.2401_5_4.peg.
- H2O + 1-(5-Phosphoribosyl)-AMP → 1-(5-Phosphoribosyl)-5-[(5-phosphoribosylamino)methylideneamino]imidazole-4-carboxamide in the cytosol. phosphoribosyl-AMP cyclohydrolase (EC 3.5.4.19), encoded by 1169367.3.2401_5_4.peg.
- 1-(5-Phosphoribosyl)-5-[(5-phosphoribosylamino)methylideneamino]imidazole-4-carboxamide ⇌ 5-[(5-phospho-1-deoxyribulos-1-ylamino)methylideneamino]-1-(5-phosphoribosyl)imidazole-4-carboxamide in the cytosol. 1-(5-phosphoribosyl)-5-[(5-phosphoribosylamino)methylideneamino)imidazole-4-carboxamide isomerase (EC 5.3.1.16), encoded by 1169367.3.2399_6.peg.
- L-glutamine + 5-[(5-phospho-1-deoxyribulos-1-ylamino)methylideneamino]-1-(5-phosphoribosyl)imidazole-4-carboxamide → 5-Amino-1-(5-Phospho-D-ribosyl)imidazole-4-carboxamide + D-erythro-1-(Imidazol-4-yl)glycerol 3-phosphate + L-glutamate + H+ in the cytosol. Imidazole-glycerol-3-phosphate synthase (EC 2.4.2.-), encoded by 1169367.3.2398_7.peg.
- D-erythro-1-(Imidazol-4-yl)glycerol 3-phosphate → H2O + 3-(Imidazol-4-yl)-2-oxopropyl phosphate in the cytosol. imidazoleglycerol-phosphate dehydratase (EC 4.2.1.19), encoded by 1169367.3.2397_11_8.peg.
- 2-Oxoglutarate + L-Histidinol phosphate ⇌ L-glutamate + 3-(Imidazol-4-yl)-2-oxopropyl phosphate in the cytosol. Histidinol-phosphate aminotransferase (EC 2.6.1.9), encoded by 1169367.3.2396_9.peg.
- N-Formimidoyl-L-glutamate + H2O + H+ → Formamide + L-glutamate in the cytosol. formimidoylglutamase (EC 3.5.3.8), encoded by WGU_RS01790.
- H2O + L-Histidinol phosphate → L-Histidinol + phosphate in the cytosol. histidinol-phosphatase (EC 3.1.3.15), encoded by 1169367.3.2397_11_8.peg.
- H2O + L-Histidinol + 2 NAD+ → 3 H+ + L-histidine + 2 NADH in the cytosol. histidinol dehydrogenase (EC 1.1.1.23), encoded by 1169367.3.2395_15.peg.
- H+ + L-histidine → CO2 + Histamine in the cytosol. Histidine Decarboxylase (EC 4.1.1.22, 4.1.1.28), encoded by WGU_RS02035 or WP_001005579.1.
- L-Histidinol + NAD+ ⇌ H+ + L-Histidinal + NADH in the cytosol. L-histidinol:NAD+ oxidoreductase, encoded by (WGU_RS11540 or WP_001593467.1) or (WGU_RS11540 or WP_001593467.1).
- H2O + L-Histidinal + NAD+ → 2 H+ + L-histidine + NADH in the cytosol. L-histidinal:NAD+ oxidoreductase, encoded by (WGU_RS11540 or WP_001593467.1) or (WP_001593467.1 or WGU_RS11540).
- H2O + imidazole-4-acetaldehyde + NAD+ → 2 H+ + imidazol-4-ylacetate + NADH in the cytosol. Imidazole Acetaldeyde Dehydrogenase (EC 1.2.1.3), encoded by WP_000183978.1 or WP_000138621.1 or WP_001075690.1 or WP_000115948.1 or WP_000153502.1.
- H2O + Indole-3-acetamide → indole-3-acetate + Ammonium in the cytosol. iad[c] amidohydrolase (EC 3.5.1.4), encoded by WGU_RS21380.
- H2O + N-Formyl-L-aspartate ⇌ L-aspartate + Formate in the cytosol. N-Formyl-L-aspartate amidohydrolase, encoded by WGU_RS13060.

Genes: 1169367.3.2394_1.peg, WGU_RS01790, WGU_RS02035, WP_001005579.1, 1169367.3.2395_15.peg, WGU_RS11540, WP_001593467.1, 1169367.3.2397_11_8.peg, 1169367.3.2396_9.peg, 1169367.3.2398_7.peg, WP_000183978.1, WP_000138621.1, WP_001075690.1, WP_000115948.1, WP_000153502.1, WGU_RS21380, WGU_RS13060, 1169367.3.2401_5_4.peg, 1169367.3.2399_6.peg